One subsystem of cerevisiaeMod3accoa (notblank/Sacaromises-B-and-C), a genome-scale metabolic model of Saccharomyces cerevisiae S288C: 11 reactions and 14 genes.
The model file names no subsystems; reactions are grouped by the subsystem or pathway that their identifiers have in BiGG, VMH, KEGG or MetaCyc, so a group may be only a fragment of its pathway.

- L-Alanine + Glyoxylate -> Glycine + Pyruvate in the cytosol. Alanine glyoxylate aminotransferase  irreversible (EC 2.6.1.44), encoded by AGX1.
- L-Serine + 5,6,7,8-Tetrahydrofolate <-> Glycine + H2O + 5,10-Methylenetetrahydrofolate in the cytosol. Glycine hydroxymethyltransferase, reversible (EC 2.1.2.1), encoded by SHM2.
- Dihydrolipoamide + NAD+ <-> H+ + Lipoamide + NADH in the mitochondria. Glycine cleavage complex  lipoamide   mitochondrial (EC 1.8.1, 1.8.1.4), encoded by GCV1 and GCV2 and GCV3 and LPD1.
- L-2-Amino-3-oxobutanoate + CoA -> Acetyl-CoA + Glycine in the cytosol. Glycine C-acetyltransferase (EC 2.3.1.29, 2.3.1.37), no gene assigned.
- Glycine + NAD+ + 5,6,7,8-Tetrahydrofolate -> CO2 + 5,10-Methylenetetrahydrofolate + NADH + Ammonium in the mitochondria. Glycine cleavage system  mitochondrial (EC 1.4.4.2, 1.8.1.4, 2.1.2.10), encoded by GCV1 and GCV2 and GCV3 and LPD1.
- L-Aspartate 4-semialdehyde + H+ + NADH -> L-Homoserine + NAD+ in the cytosol. Homoserine dehydrogenase  NADH   irreversible (EC 1.1.1.3), encoded by HOM6.
- 3-Phospho-D-glycerate + NAD+ -> 3-Phosphohydroxypyruvate + H+ + NADH in the cytosol. Phosphoglycerate dehydrogenase (EC 1.1.1.95), encoded by SER3 or SER33.
- 3-Phosphohydroxypyruvate + L-Glutamate -> 2-Oxoglutarate + O-Phospho-L-serine in the cytosol. Phosphoserine transaminase (EC 2.6.1.52), encoded by SER1.
- H2O + O-Phospho-L-serine -> Phosphate + L-Serine in the cytosol. Phosphoserine phosphatase (L-serine) (EC 3.1.3.3), encoded by SER2.
- NADP+ + L-Serine <-> 2-Aminomalonate semialdehyde + H+ + NADPH in the cytosol. L-serine dehydrogenase (EC 1.1.1.276), encoded by ORA1.
- L-Serine -> Ammonium + Pyruvate in the cytosol. L-serine deaminase (EC 4.3.1.15, 4.3.1.17, 4.3.1.19), encoded by CHA1 or SDL1.

Subsystem: Glycine and Serine Metabolism